Galactose metabolism in Streptococcus pneumoniae SP6 BS73
Subsystem of AGORA2 Streptococcus pneumoniae SP6 BS73, a genome-scale metabolic model of Streptococcus pneumoniae SP6 BS73, version 2.01. It holds 10 reactions and 11 genes.

- H2O + Lactose 6-phosphate <=> 6-Phospho-D-galactose + D-glucose in the cytosol. 6-phospho-beta-galactosidase (EC 3.2.1.85), no gene assigned.
- H2O + Lactose 6-phosphate <=> 6-Phospho-D-galactose + beta D-glucose in the cytosol. 6-phospho-beta-galactosidase (EC 3.2.1.85), encoded by CGSSP6BS73_RS15655.
- 6-Phospho-D-galactose <=> D-Tagatose 6-phosphate in the cytosol. galactose-6-phosphate isomerase (EC 5.3.1.26), encoded by CGSSP6BS73_RS24255 or CGSSP6BS73_RS24250.
- H2O + Lactose => D-Galactose + D-glucose in the cytosol. b-galactosidase (EC 3.2.1.23), encoded by CGSSP6BS73_RS13715.
- ATP + D-Galactose => ADP + D-galactopyranose 1-phosphate + H+ in the cytosol. Galactokinase (EC 2.7.1.6), encoded by CGSSP6BS73_RS21330.
- D-galactopyranose 1-phosphate + H+ + UTP <=> Diphosphate + UDP-D-galactose(2-) in the cytosol. Galactose-1-Phosphate Uridylyltransferase (EC 2.7.7.10, 2.7.7.64), encoded by CGSSP6BS73_RS21325 or CGSSP6BS73_RS21220.
- UDPglucose <=> UDP-D-galactose(2-) in the cytosol. UDPglucose 4-Epimerase (EC 5.1.3.2), encoded by CGSSP6BS73_RS17475 or CGSSP6BS73_RS21395 or CGSSP6BS73_RS21215.
- D-galactopyranose 1-phosphate + UDPglucose <=> D-Glucose 1-phosphate + UDP-D-galactose(2-) in the cytosol. UDPglucose-Hexose-1-Phosphate Uridylyltransferase (EC 2.7.7.12), no gene assigned.
- D-Glucose 1-phosphate + H+ + UTP <=> Diphosphate + UDPglucose in the cytosol. UTP-Glucose-1-Phosphate Uridylyltransferase (EC 2.7.7.9), encoded by CGSSP6BS73_RS22405.
- D-Tagatose 1,6-biphosphate <=> Dihydroxyacetone phosphate + Glyceraldehyde 3-phosphate in the cytosol. Tagatose-bisphosphate aldolase (EC 4.1.2.40), no gene assigned.